SRR9220598.asm1 (Gibbons-Lab/2021_microbiome_course_data): Transport, Outer Membrane Porin (part 2 of 2)
Organism: an organism or community that the file does not name
287 reactions and 14 genes.
The model file names no subsystems; reactions are grouped by the subsystem or pathway that their identifiers have in BiGG, VMH, KEGG or MetaCyc, so a group may be only a fragment of its pathway.

reaction | equation | compartment | EC | gene rule | PMID
GLYALDtex: Glyceraldehyde transport via diffusion (extracellular to periplasm) | D-Glyceraldehyde [extracellular space] ⇌ D-Glyceraldehyde [periplasm] | several | - | k141_159_503 or k141_161_166 or k141_161_371 or k141_67_95 or k141_78_201 or k141_79_22 | -
GLYBtex: Glycine betaine transport via diffusion (extracellular to periplasm) | Glycine betaine [extracellular space] ⇌ Glycine betaine [periplasm] | several | - | k141_159_503 or k141_161_166 or k141_67_95 or k141_78_201 or k141_79_22 | -
GLYC2Ptex: Glycerol-2-phosphate transport via diffusion (extracellular to periplasm) | Glycerol 2-phosphate [extracellular space] ⇌ Glycerol 2-phosphate [periplasm] | several | - | k141_159_503 or k141_161_166 or k141_161_371 or k141_67_95 or k141_78_201 or k141_79_22 | -
GLYC3Ptex: Glycerol-3-phosphate transport via diffusion (extracellular to periplasm) | Glycerol 3-phosphate [extracellular space] ⇌ Glycerol 3-phosphate [periplasm] | several | - | k141_159_503 or k141_161_166 or k141_161_371 or k141_67_95 or k141_78_201 or k141_79_22 | -
GLYCAtex: D-glycerate transport via diffusion (extracellular to periplasm) | (R)-Glycerate [extracellular space] ⇌ (R)-Glycerate [periplasm] | several | - | k141_159_503 or k141_161_166 or k141_161_371 or k141_67_95 or k141_78_201 or k141_79_22 | -
GLYCLTtex: Glycolate transport via diffusion (extracellular to periplasm) | Glycolate [extracellular space] ⇌ Glycolate [periplasm] | several | - | k141_159_503 or k141_161_166 or k141_161_371 or k141_67_95 or k141_78_201 or k141_79_22 | -
GLYCtex: Glycerol transport via diffusion (extracellular to periplasm) | Glycerol [extracellular space] ⇌ Glycerol [periplasm] | several | - | k141_159_503 or k141_161_166 or k141_161_371 or k141_67_95 or k141_78_201 or k141_79_22 | -
GLYtex: Glycine transport via diffusion (extracellular to periplasm) | Glycine [extracellular space] ⇌ Glycine [periplasm] | several | - | k141_159_503 or k141_161_166 or k141_161_371 or k141_67_95 or k141_78_201 or k141_79_22 | -
GMPtex: GMP transport via diffusion (extracellular to periplasm) | GMP [extracellular space] ⇌ GMP [periplasm] | several | - | k141_159_503 or k141_161_166 or k141_161_371 or k141_67_95 or k141_78_201 or k141_79_22 | -
GSNtex: Guanosine transport via diffusion (extracellular to periplasm) | Guanosine [extracellular space] ⇌ Guanosine [periplasm] | several | - | k141_159_503 or k141_161_166 or k141_161_371 or k141_67_95 or k141_78_201 or k141_79_22 | -
GTHRDtex: Glutathione transport via diffusion (extracellular to periplasm) | Reduced glutathione [extracellular space] ⇌ Reduced glutathione [periplasm] | several | - | k141_159_503 or k141_161_166 or k141_161_371 or k141_67_95 or k141_78_201 or k141_79_22 | -
GTPtex: GTP transport via diffusion (extracellular to periplasm) | GTP [extracellular space] ⇌ GTP [periplasm] | several | - | k141_159_503 or k141_161_166 or k141_161_371 or k141_67_95 or k141_78_201 or k141_79_22 | -
H2O2tex: Hydrogen peroxide transport via diffusion (external) | Hydrogen peroxide [extracellular space] ⇌ Hydrogen peroxide [periplasm] | several | - | k141_159_503 or k141_161_166 or k141_161_371 or k141_67_95 or k141_78_201 or k141_79_22 (can also be spontaneous) | -
H2Otex: H2O transport via diffusion (extracellular to periplasm) | H2O [extracellular space] ⇌ H2O [periplasm] | several | - | k141_159_503 or k141_161_166 or k141_161_371 or k141_25_22 or k141_67_67 or k141_67_95 or k141_78_173 or k141_78_201 or k141_79_22 (can also be spontaneous) | -
H2Stex: H2s transport via diffusion (extracellular to periplasm) | Hydrogen sulfide [extracellular space] ⇌ Hydrogen sulfide [periplasm] | several | - | k141_159_503 or k141_161_166 or k141_161_371 or k141_67_95 or k141_78_201 or k141_79_22 | -
H2tex: Hydrogen transport via diffusion (extracellular to periplasm) | Hydrogen [extracellular space] ⇌ Hydrogen [periplasm] | several | - | k141_159_503 or k141_161_166 or k141_161_371 or k141_67_95 or k141_78_201 or k141_79_22 or (k141_161_111 and k141_67_52) | -
HCINNMtex: 3-hydroxycinnamic acid transport via diffusion (extracellular to periplasm) | 3-hydroxycinnamic acid [extracellular space] ⇌ 3-hydroxycinnamic acid [periplasm] | several | - | k141_159_503 or k141_161_166 or k141_161_371 or k141_67_95 or k141_78_201 or k141_79_22 | -
HG2tex: Mercury (Hg+2) transport via diffusion (extracellular to periplasm) | Mercury charged 2 [extracellular space] ⇌ Mercury charged 2 [periplasm] | several | - | k141_159_503 or k141_161_166 or k141_161_371 or k141_67_95 or k141_78_201 or k141_79_22 | -
HIStex: L-histidine transport via diffusion (extracellular to periplasm) | L-Histidine [extracellular space] ⇌ L-Histidine [periplasm] | several | - | k141_159_503 or k141_161_166 or k141_161_371 or k141_67_95 or k141_78_201 or k141_79_22 | -
HOMtex: L-homoserine transport via diffusion (extracellular to periplasm) | L-Homoserine [extracellular space] ⇌ L-Homoserine [periplasm] | several | - | k141_159_503 or k141_161_166 or k141_161_371 or k141_67_95 or k141_78_201 or k141_79_22 | -
HPPPNtex: 3-(3-hydroxyphenyl)propionate transport via diffusion (extracellular to periplasm) | 3-(3-hydroxy-phenyl)propionate [extracellular space] ⇌ 3-(3-hydroxy-phenyl)propionate [periplasm] | several | - | k141_159_503 or k141_161_166 or k141_161_371 or k141_67_95 or k141_78_201 or k141_79_22 | -
HXAtex: Hexanoate transport via diffusion (extracellular to periplasm) | Hexanoate (n-C6:0) [extracellular space] ⇌ Hexanoate (n-C6:0) [periplasm] | several | - | k141_159_503 or k141_161_166 or k141_161_371 or k141_67_95 or k141_78_201 or k141_79_22 | -
HYXNtex: Hypoxanthine transport via diffusion (extracellular to periplasm) | Hypoxanthine [extracellular space] ⇌ Hypoxanthine [periplasm] | several | - | k141_159_503 or k141_161_166 or k141_161_371 or k141_67_95 or k141_78_201 or k141_79_22 | -
Htex: Proton transport via diffusion (extracellular to periplasm) | H+ [extracellular space] ⇌ H+ [periplasm] | several | - | k141_159_503 or k141_161_166 or k141_161_371 or k141_67_95 or k141_78_201 or k141_79_22 | -
ICITtex: Citrate transport via diffusion extracellular to periplasm | Isocitrate [extracellular space] ⇌ Isocitrate [periplasm] | several | - | k141_161_166 or k141_161_371 or k141_67_95 or k141_78_201 or k141_79_22 | -
IDONtex: L-idonate transport via diffusion (extracellular to periplasm) | L-Idonate [extracellular space] ⇌ L-Idonate [periplasm] | several | - | k141_159_503 or k141_161_166 or k141_161_371 or k141_67_95 or k141_78_201 or k141_79_22 | -
ILEtex: L-isoleucine transport via diffusion (extracellular to periplasm) | L-Isoleucine [extracellular space] ⇌ L-Isoleucine [periplasm] | several | - | k141_159_503 or k141_161_166 or k141_161_371 or k141_67_95 or k141_78_201 or k141_79_22 | -
IMPtex: IMP transport via diffusion (extracellular to periplasm) | IMP [extracellular space] ⇌ IMP [periplasm] | several | - | k141_159_503 or k141_161_166 or k141_161_371 or k141_67_95 or k141_78_201 or k141_79_22 | -
INDOLEtex: Indole transport via diffusion (extracellular to periplasm) | Indole [extracellular space] ⇌ Indole [periplasm] | several | - | k141_159_503 or k141_161_166 or k141_161_371 or k141_67_95 or k141_78_201 or k141_79_22 | -
INSTtex: Inositol transport via diffusion (extracellular to periplasm) | Myo-Inositol [extracellular space] ⇌ Myo-Inositol [periplasm] | several | - | k141_159_503 or k141_161_166 or k141_161_371 or k141_67_95 or k141_78_201 or k141_79_22 | -
ISETACtex: Isethionate transport via diffusion (extracellular to periplasm) | Isethionic acid [extracellular space] ⇌ Isethionic acid [periplasm] | several | - | k141_159_503 or k141_161_166 or k141_161_371 or k141_67_95 or k141_78_201 or k141_79_22 | -
Ktex: Potassium transport via diffusion (extracellular to periplasm) | Potassium [extracellular space] ⇌ Potassium [periplasm] | several | - | k141_159_503 or k141_161_166 or k141_161_371 or k141_67_95 or k141_78_201 or k141_79_22 | -
LALADGLUtex: L-alanyl-D-glutamate transport via diffusion (extracellular to periplasm) | L-alanine-D-glutamate [extracellular space] ⇌ L-alanine-D-glutamate [periplasm] | several | - | k141_161_166 or k141_67_95 or k141_78_201 or k141_79_22 | -
LALALGLUtex: L-alanyl-L-glutamate transport via diffusion (extracellular to periplasm) | L-alanine-L-glutamate [extracellular space] ⇌ L-alanine-L-glutamate [periplasm] | several | - | k141_161_166 or k141_67_95 or k141_78_201 or k141_79_22 | -
LCTStex: Lactose transport via diffusion (extracellular to periplasm) | Lactose [extracellular space] ⇌ Lactose [periplasm] | several | - | k141_159_503 or k141_161_166 or k141_161_371 or k141_67_95 or k141_78_201 or k141_79_22 | -
LEUtex: L-leucine transport via diffusion (extracellular to periplasm) | L-Leucine [extracellular space] ⇌ L-Leucine [periplasm] | several | - | k141_159_503 or k141_161_166 or k141_161_371 or k141_67_95 or k141_78_201 or k141_79_22 | -
LIPOtex: Lipoate transport via diffusion (extracellular to periplasm) | Lipoate [extracellular space] ⇌ Lipoate [periplasm] | several | - | k141_161_166 or k141_67_95 or k141_78_201 or k141_79_22 | -
LYStex: L-lysine transport via diffusion (extracellular to periplasm) | L-Lysine [extracellular space] ⇌ L-Lysine [periplasm] | several | - | k141_159_503 or k141_161_166 or k141_161_371 or k141_67_95 or k141_78_201 or k141_79_22 | -
LYXtex: L-Lyxose transport via diffusion (extracellular to periplasm) | L-Lyxose [extracellular space] ⇌ L-Lyxose [periplasm] | several | - | k141_159_503 or k141_161_166 or k141_161_371 or k141_67_95 or k141_78_201 or k141_79_22 | -
L_LACtex: L-lactate transport via diffusion (extracellular to periplasm) | L-Lactate [extracellular space] ⇌ L-Lactate [periplasm] | several | - | k141_159_503 or k141_161_166 or k141_161_371 or k141_67_95 or k141_78_201 or k141_79_22 | -
MALDtex: D-Malate transport via diffusion (extracellular to periplasm) | D-Malate [extracellular space] ⇌ D-Malate [periplasm] | several | - | k141_159_503 or k141_161_166 or k141_161_371 or k141_67_95 or k141_78_201 or k141_79_22 | -
MALtex: Malate transport via diffusion (extracellular to periplasm) | L-Malate [extracellular space] ⇌ L-Malate [periplasm] | several | - | k141_159_503 or k141_161_166 or k141_161_371 or k141_67_95 or k141_78_201 or k141_79_22 | -
MAN6Ptex: Mannose 6-phosphate transport via diffusion (extracellular to periplasm) | D-Mannose 6-phosphate [extracellular space] ⇌ D-Mannose 6-phosphate [periplasm] | several | - | k141_159_503 or k141_161_166 or k141_161_371 or k141_67_95 or k141_78_201 or k141_79_22 | -
MANGLYCtex: 2-O-alpha-mannosyl-D-glycerate transport via diffusion (extracellular to periplasm) | 2(alpha-D-Mannosyl)-D-glycerate [extracellular space] ⇌ 2(alpha-D-Mannosyl)-D-glycerate [periplasm] | several | - | k141_159_503 or k141_161_166 or k141_161_371 or k141_67_95 or k141_78_201 or k141_79_22 | -
MANtex: D-mannose transport via diffusion (extracellular to periplasm) | D-Mannose [extracellular space] ⇌ D-Mannose [periplasm] | several | - | k141_159_503 or k141_161_166 or k141_161_371 or k141_67_95 or k141_78_201 or k141_79_22 | -
MELIBtex: Melibiose transport via diffusion (extracellular to periplasm) | Melibiose [extracellular space] ⇌ Melibiose [periplasm] | several | - | k141_159_503 or k141_161_166 or k141_161_371 or k141_67_95 or k141_78_201 or k141_79_22 | -
MEOHtex: Methanol transport via diffusion (extracellular to periplasm) | Methanol [extracellular space] ⇌ Methanol [periplasm] | several | - | k141_161_166 or k141_67_95 or k141_78_201 or k141_79_22 (can also be spontaneous) | -
METDtex: D-methionine transport via diffusion (extracellular to periplasm) | D-Methionine [extracellular space] ⇌ D-Methionine [periplasm] | several | - | k141_159_503 or k141_161_166 or k141_161_371 or k141_67_95 or k141_78_201 or k141_79_22 | -
METSOX1tex: L-methionine S-oxide diffusion (extracellular) | L-Methionine Sulfoxide [extracellular space] ⇌ L-Methionine Sulfoxide [periplasm] | several | - | k141_159_503 or k141_161_166 or k141_161_371 or k141_67_95 or k141_78_201 or k141_79_22 | -
METSOX2tex: L-methionine R-oxide diffusion (extracellular) | L-methionine-R-sulfoxide [extracellular space] ⇌ L-methionine-R-sulfoxide [periplasm] | several | - | k141_159_503 or k141_161_166 or k141_161_371 or k141_67_95 or k141_78_201 or k141_79_22 | -
METtex: L-methionine transport via diffusion (extracellular to periplasm) | L-Methionine [extracellular space] ⇌ L-Methionine [periplasm] | several | - | k141_159_503 or k141_161_166 or k141_161_371 or k141_67_95 or k141_78_201 or k141_79_22 | -
MG2tex: Magnesium (Mg+2) transport via diffusion (extracellular to periplasm) | Magnesium [extracellular space] ⇌ Magnesium [periplasm] | several | - | k141_159_503 or k141_161_166 or k141_161_371 or k141_67_95 or k141_78_201 or k141_79_22 | -
MMETtex: S-methyl-L-methionine transport via diffusion (extracellular to periplasm) | S-Methyl-L-methionine [extracellular space] ⇌ S-Methyl-L-methionine [periplasm] | several | - | k141_159_503 or k141_161_166 or k141_161_371 or k141_67_95 or k141_78_201 or k141_79_22 | -
MNLtex: Mannitol transport via diffusion (extracellular to periplasm) | D-Mannitol [extracellular space] ⇌ D-Mannitol [periplasm] | several | - | k141_159_503 or k141_161_166 or k141_161_371 or k141_67_95 or k141_78_201 or k141_79_22 | -
MNtex: Manganese (Mn+2) transport via diffusion (extracellular to periplasm) | Manganese [extracellular space] ⇌ Manganese [periplasm] | several | - | k141_159_503 or k141_161_166 or k141_161_371 or k141_67_95 or k141_78_201 or k141_79_22 | -
MOBDtex: Molybdate transport via diffusion (extracellular to periplasm) | Molybdate [extracellular space] ⇌ Molybdate [periplasm] | several | - | k141_159_503 or k141_161_166 or k141_161_371 or k141_67_95 or k141_78_201 or k141_79_22 | -
MSO3tex: Methanesulfonate transport via diffusion (extracellular to periplasm) | Methanesulfonate [extracellular space] ⇌ Methanesulfonate [periplasm] | several | - | k141_159_503 or k141_161_166 or k141_161_371 or k141_67_95 or k141_78_201 or k141_79_22 | -
N2Otex: Nitrious oxide transport via diffusion (extracellular to periplasm) | Nitrous oxide [extracellular space] ⇌ Nitrous oxide [periplasm] | several | - | k141_159_503 or k141_161_166 or k141_161_371 or k141_67_95 or k141_78_201 or k141_79_22 | -
NACtex: Nicotinic acid transport via diffusion (extracellular to periplasm) | Nicotinate [extracellular space] ⇌ Nicotinate [periplasm] | several | - | k141_159_503 or k141_161_166 or k141_161_371 or k141_67_95 or k141_78_201 or k141_79_22 | -
NAtex: Sodium transport via diffusion (extracellular to periplasm) | Sodium [extracellular space] ⇌ Sodium [periplasm] | several | - | k141_159_503 or k141_161_166 or k141_161_371 or k141_67_95 or k141_78_201 or k141_79_22 | -
NH4tex: Ammonia transport via diffusion (extracellular to periplasm) | Ammonium [extracellular space] ⇌ Ammonium [periplasm] | several | - | k141_159_503 or k141_161_166 or k141_161_371 or k141_67_95 or k141_78_201 or k141_79_22 (can also be spontaneous) | -
NI2tex: Nickel transport via diffusion (extracellular to periplasm) | Nickel [extracellular space] ⇌ Nickel [periplasm] | several | - | k141_159_503 or k141_161_166 or k141_161_371 or k141_67_95 or k141_78_201 or k141_79_22 | -
NMNtex: NMN transport via diffusion (extracellular to periplasm) | NMN [extracellular space] ⇌ NMN [periplasm] | several | - | k141_159_503 or k141_161_166 or k141_161_371 or k141_67_95 or k141_78_201 or k141_79_22 | -
NO2tex: Nitrite transport via diffusion (extracellular to periplasm) | Nitrite [extracellular space] ⇌ Nitrite [periplasm] | several | - | k141_159_503 or k141_161_166 or k141_161_371 or k141_67_95 or k141_78_201 or k141_79_22 | -
NO3tex: Nitrate transport via diffusion (extracellular to periplasm) | Nitrate [extracellular space] ⇌ Nitrate [periplasm] | several | - | k141_159_503 or k141_161_166 or k141_161_371 or k141_67_95 or k141_78_201 or k141_79_22 | -
NOtex: Nitric oxide transport via diffusion (extracellular to periplasm) | Nitric oxide [extracellular space] ⇌ Nitric oxide [periplasm] | several | - | k141_159_503 or k141_161_166 or k141_161_371 or k141_67_95 or k141_78_201 or k141_79_22 | -
O2Stex: Superoxide anion transport via diffusion (extracellular to periplasm) | Superoxide anion [extracellular space] ⇌ Superoxide anion [periplasm] | several | - | k141_159_503 or k141_161_166 or k141_161_371 or k141_67_95 or k141_78_201 or k141_79_22 | -
O2tex: Oxygen transport via diffusion (extracellular to periplasm) | O2 [extracellular space] ⇌ O2 [periplasm] | several | - | k141_159_503 or k141_161_166 or k141_161_371 or k141_67_95 or k141_78_201 or k141_79_22 (can also be spontaneous) | -
OAAtex: Oxaloacetate transport via diffusion extracellular to periplasm | Oxaloacetate [extracellular space] ⇌ Oxaloacetate [periplasm] | several | 5.3.2.2 | k141_161_166 or k141_161_371 or k141_67_95 or k141_78_201 or k141_79_22 | -
OCTAtex: Octanoate transport via diffusion (extracellular to periplasm) | Octanoate (n-C8:0) [extracellular space] ⇌ Octanoate (n-C8:0) [periplasm] | several | - | k141_159_503 or k141_161_166 or k141_161_371 or k141_67_95 or k141_78_201 or k141_79_22 | -
ORNtex: Ornithine transport via diffusion (extracellular to periplasm) | Ornithine [extracellular space] ⇌ Ornithine [periplasm] | several | - | k141_159_503 or k141_161_166 or k141_161_371 or k141_67_95 or k141_78_201 or k141_79_22 | -
OROTtex: Orotate transport via diffusion (extracellular to periplasm) | Orotate [extracellular space] ⇌ Orotate [periplasm] | several | - | k141_159_503 or k141_161_166 or k141_161_371 or k141_67_95 or k141_78_201 or k141_79_22 | -
PACALDtex: Phenethylacetaldehyde transport via diffusion (extracellular to periplasm) | Phenylacetaldehyde [extracellular space] ⇌ Phenylacetaldehyde [periplasm] | several | - | k141_159_503 or k141_161_166 or k141_161_371 or k141_67_95 or k141_78_201 or k141_79_22 | -
PEAMNtex: Phenethylamine transport via diffusion (extracellular to periplasm) | Phenethylamine [extracellular space] ⇌ Phenethylamine [periplasm] | several | - | k141_159_503 or k141_161_166 or k141_161_371 or k141_67_95 or k141_78_201 or k141_79_22 | -
PEPtex: Phosphoenolpyruvate transport via diffusion extracellular to periplasm | Phosphoenolpyruvate [extracellular space] ⇌ Phosphoenolpyruvate [periplasm] | several | - | k141_161_371 or k141_67_95 or k141_78_201 or k141_79_22 | -
PHEtex: L-phenylalanine transport via diffusion (extracellular to periplasm) | L-Phenylalanine [extracellular space] ⇌ L-Phenylalanine [periplasm] | several | - | k141_159_503 or k141_161_166 or k141_161_371 or k141_67_95 or k141_78_201 or k141_79_22 | -
PItex: Phosphate transport via diffusion (extracellular to periplasm) | Phosphate [extracellular space] ⇌ Phosphate [periplasm] | several | - | k141_159_503 or k141_161_166 or k141_161_371 or k141_67_95 or k141_78_201 or k141_79_22 | -
PNTOtex: Pantothenate transport via diffusion (extracellular to periplasm) | (R)-Pantothenate [extracellular space] ⇌ (R)-Pantothenate [periplasm] | several | - | k141_159_503 or k141_161_166 or k141_161_371 or k141_67_95 or k141_78_201 or k141_79_22 | -
PPALtex: Propanal transport via diffusion (extracellular to periplasm) | Propanal [extracellular space] ⇌ Propanal [periplasm] | several | - | k141_159_503 or k141_161_166 or k141_161_371 or k141_67_95 or k141_78_201 or k141_79_22 | -
PPAtex: Propionate transport via diffusion | Propionate (n-C3:0) [extracellular space] ⇌ Propionate (n-C3:0) [periplasm] | several | - | k141_159_503 or k141_161_166 or k141_161_371 or k141_67_95 or k141_78_201 or k141_79_22 | -
PPPNtex: 3-phenylpropionate transport via diffusion (extracellular to periplasm) | Phenylpropanoate [extracellular space] ⇌ Phenylpropanoate [periplasm] | several | - | k141_159_503 or k141_161_166 or k141_161_371 or k141_67_95 or k141_78_201 or k141_79_22 | -
PPTtex: Phosphonate transport via diffusion (extracellular to periplasm) | Phosphonate [extracellular space] ⇌ Phosphonate [periplasm] | several | - | k141_159_503 or k141_161_166 or k141_161_371 or k141_67_95 or k141_78_201 or k141_79_22 | -
PROGLYtex: L-Prolinylglycine transport via diffusion (extracellular to periplasm) | L-Prolinylglycine [extracellular space] ⇌ L-Prolinylglycine [periplasm] | several | - | k141_159_503 or k141_161_166 or k141_161_371 or k141_67_95 or k141_78_201 or k141_79_22 | -
PROtex: L-proline transport via diffusion (extracellular to periplasm) | L-Proline [extracellular space] ⇌ L-Proline [periplasm] | several | - | k141_159_503 or k141_161_166 or k141_161_371 or k141_67_95 or k141_78_201 or k141_79_22 | -
PSCLYStex: Psicoselysine transporter via diffusion (extracellular) | Psicoselysine [extracellular space] ⇌ Psicoselysine [periplasm] | several | - | k141_159_503 or k141_161_166 or k141_161_371 or k141_67_95 or k141_78_201 or k141_79_22 | -
PSERtex: Phospho-L-serine transport via diffusion (extracellular to periplasm) | O-Phospho-L-serine [extracellular space] ⇌ O-Phospho-L-serine [periplasm] | several | - | k141_159_503 or k141_161_166 or k141_161_371 or k141_67_95 or k141_78_201 or k141_79_22 | -
PSURItex: Pseudouridine transport via diffusion (extracellular to periplasm) | Pseudouridine [extracellular space] ⇌ Pseudouridine [periplasm] | several | - | k141_161_166 or k141_67_95 or k141_78_201 or k141_79_22 | -
PTRCtex: Putrescine transport via diffusion (extracellular to periplasm) | Putrescine [extracellular space] ⇌ Putrescine [periplasm] | several | - | k141_159_503 or k141_161_166 or k141_161_371 or k141_67_95 or k141_78_201 or k141_79_22 | -
PYDAMtex: Pyridoxamine transport via diffusion (extracellular) | Pyridoxamine [extracellular space] ⇌ Pyridoxamine [periplasm] | several | - | k141_161_166 or k141_67_95 or k141_78_201 or k141_79_22 | -
PYDXNtex: Pyridoxine transport via diffusion (extracellular) | Pyridoxine [extracellular space] ⇌ Pyridoxine [periplasm] | several | - | k141_161_166 or k141_67_95 or k141_78_201 or k141_79_22 | -
PYDXtex: Pyridoxal transport via diffusion (extracellular) | Pyridoxal [extracellular space] ⇌ Pyridoxal [periplasm] | several | - | k141_161_166 or k141_67_95 or k141_78_201 or k141_79_22 | -
PYRtex: Pyruvate transport via diffusion (extracellular to periplasm) | Pyruvate [extracellular space] ⇌ Pyruvate [periplasm] | several | - | k141_159_503 or k141_161_166 or k141_161_371 or k141_67_95 or k141_78_201 or k141_79_22 | -
QUIN2tex: Quinate transport via diffusion (extracellular to periplasm) | Quinate [extracellular space] ⇌ Quinate [periplasm] | several | - | k141_161_166 or k141_67_95 or k141_78_201 or k141_79_22 | -
R5Ptex: Ribose 5-phosphate transport via diffusion (extracellular to periplasm) | Alpha-D-Ribose 5-phosphate [extracellular space] ⇌ Alpha-D-Ribose 5-phosphate [periplasm] | several | - | k141_159_503 or k141_161_166 or k141_161_371 or k141_67_95 or k141_78_201 or k141_79_22 | -
RAFFtex: Raffinose transport transport via diffusion extracellular to periplasm | Raffinose [extracellular space] ⇌ Raffinose [periplasm] | several | - | k141_161_166 or k141_67_95 or k141_78_201 or k141_79_22 | -
RIBtex: Ribose transport via diffusion (extracellular to periplasm) | D-Ribose [extracellular space] ⇌ D-Ribose [periplasm] | several | - | k141_159_503 or k141_161_166 or k141_161_371 or k141_67_95 or k141_78_201 or k141_79_22 | -
RMNtex: L-rhamnose transport via diffusion (extracellular to periplasm) | L-Rhamnose [extracellular space] ⇌ L-Rhamnose [periplasm] | several | - | k141_159_503 or k141_161_166 or k141_161_371 or k141_67_95 or k141_78_201 or k141_79_22 | -
SALCHSXtex: Salmochelin SX via diffusion extracellular to periplasm | Salmochelin-SX [extracellular space] ⇌ Salmochelin-SX [periplasm] | several | - | k141_161_166 or k141_161_371 or k141_67_95 or k141_78_201 or k141_79_22 | -
SBTtex: D-sorbitol transport via diffusion (extracellular to periplasm) | D-Sorbitol [extracellular space] ⇌ D-Sorbitol [periplasm] | several | - | k141_159_503 or k141_161_166 or k141_161_371 or k141_67_95 or k141_78_201 or k141_79_22 | -
SELtex: Selenate transport via diffusion (extracellular to periplasm) | Selenate [extracellular space] ⇌ Selenate [periplasm] | several | - | k141_161_166 or k141_67_95 or k141_78_201 or k141_79_22 | -
SERtex: L-serine transport via diffusion (extracellular to periplasm) | L-Serine [extracellular space] ⇌ L-Serine [periplasm] | several | - | k141_159_503 or k141_161_166 or k141_161_371 or k141_67_95 or k141_78_201 or k141_79_22 | -
SKMtex: Shikimate transport via diffusion (extracellular to periplasm) | Shikimate [extracellular space] ⇌ Shikimate [periplasm] | several | - | k141_159_503 or k141_161_166 or k141_161_371 or k141_67_95 or k141_78_201 or k141_79_22 | -
SLNTtex: Selenite transport via diffusion (extracellular to periplasm) | Selenite [extracellular space] ⇌ Selenite [periplasm] | several | - | k141_161_166 or k141_67_95 or k141_78_201 or k141_79_22 | -
SO3tex: Sulfite transport via diffusion (extracellular to periplasm) | Sulfite [extracellular space] ⇌ Sulfite [periplasm] | several | - | k141_159_503 or k141_161_166 or k141_161_371 or k141_67_95 or k141_78_201 or k141_79_22 | -
SO4tex: Sulfate transport via diffusion (extracellular to periplasm) | Sulfate [extracellular space] ⇌ Sulfate [periplasm] | several | - | k141_159_503 or k141_161_166 or k141_161_371 or k141_67_95 or k141_78_201 or k141_79_22 | -
SPMDtex: Spermidine transport via diffusion (extracellular to periplasm) | Spermidine [extracellular space] ⇌ Spermidine [periplasm] | several | - | k141_159_503 or k141_161_166 or k141_161_371 or k141_67_95 or k141_78_201 or k141_79_22 | -
SUCCtex: Succinate transport via diffusion (extracellular to periplasm) | Succinate [extracellular space] ⇌ Succinate [periplasm] | several | - | k141_159_503 or k141_161_166 or k141_161_371 or k141_67_95 or k141_78_201 or k141_79_22 | -
SUCRtex: Sucrose transport transport via diffusion (extracellular to periplasm) | Sucrose [extracellular space] ⇌ Sucrose [periplasm] | several | - | k141_161_166 or k141_161_371 or k141_67_95 or k141_78_201 or k141_79_22 | -
SUCtpp: Sucrose transport via permease | Sucrose [periplasm] → Sucrose [cytosol] | several | - | k141_161_501 | -
SULFACtex: Sulfoaceate transport via diffusion (extracellular to periplasm) | Sulfoacetate [extracellular space] ⇌ Sulfoacetate [periplasm] | several | - | k141_159_503 or k141_161_166 or k141_161_371 or k141_67_95 or k141_78_201 or k141_79_22 | -
TAGtex: D Tagatose transport via diffusion extracellular to periplasm | D-Tagatose [extracellular space] ⇌ D-Tagatose [periplasm] | several | - | k141_161_166 or k141_161_371 or k141_67_95 or k141_78_201 or k141_79_22 | -
TARTRDtex: D-tartrate transport via diffusion (extracellular to periplasm) | D-tartrate [extracellular space] ⇌ D-tartrate [periplasm] | several | - | k141_161_166 or k141_161_371 or k141_67_95 or k141_78_201 or k141_79_22 | -
TARTRtex: Tartrate transport via diffusion (extracellular to periplasm) | L-tartrate [extracellular space] ⇌ L-tartrate [periplasm] | several | - | k141_159_503 or k141_161_166 or k141_161_371 or k141_67_95 or k141_78_201 or k141_79_22 | -
TAURtex: Taurine transport via diffusion (extracellular to periplasm) | Taurine [extracellular space] ⇌ Taurine [periplasm] | several | - | k141_159_503 or k141_161_166 or k141_161_371 or k141_67_95 or k141_78_201 or k141_79_22 | -
TCYNTtex: Thiocyanate transport via diffusion (extracellular to periplasm) | Thiocyanate [extracellular space] ⇌ Thiocyanate [periplasm] | several | - | k141_159_503 or k141_161_166 or k141_161_371 or k141_67_95 or k141_78_201 or k141_79_22 | -
TETtex: Tetrathionate transport via diffusion extracellular to periplasm | Tetrathionate [extracellular space] ⇌ Tetrathionate [periplasm] | several | - | k141_161_166 or k141_161_371 or k141_67_95 or k141_78_201 or k141_79_22 | -
THMDtex: Thymidine transport via diffusion (extracellular to periplasm) | Thymidine [extracellular space] ⇌ Thymidine [periplasm] | several | - | k141_159_503 or k141_161_166 or k141_161_371 or k141_67_95 or k141_78_201 or k141_79_22 | -
THMtex: Thiamine transport via diffusion (extracellular to periplasm) | Thiamin [extracellular space] ⇌ Thiamin [periplasm] | several | - | k141_159_503 or k141_161_166 or k141_161_371 or k141_67_95 or k141_78_201 or k141_79_22 | -
THRPtex: Phospho-L-threonine transport via diffusion (extracellular to periplasm) | L-Threonine O-3-phosphate [extracellular space] ⇌ L-Threonine O-3-phosphate [periplasm] | several | - | k141_159_503 or k141_161_166 or k141_161_371 or k141_67_95 or k141_78_201 or k141_79_22 | -
THRtex: L-threonine transport via diffusion (extracellular to periplasm) | L-Threonine [extracellular space] ⇌ L-Threonine [periplasm] | several | - | k141_159_503 or k141_161_166 or k141_161_371 or k141_67_95 or k141_78_201 or k141_79_22 | -
THYMtex: Thymine transport via diffusion (extracellular to periplasm) | Thymine [extracellular space] ⇌ Thymine [periplasm] | several | - | k141_159_503 or k141_161_166 or k141_161_371 or k141_67_95 or k141_78_201 or k141_79_22 | -
TMAOtex: Trimethylamine N-oxide transport via diffusion (extracellular to periplasm) | Trimethylamine N-oxide [extracellular space] ⇌ Trimethylamine N-oxide [periplasm] | several | - | k141_159_503 or k141_161_166 or k141_161_371 or k141_67_95 or k141_78_201 or k141_79_22 | -
TMAtex: Trimethylamine transport via diffusion (extracellular to periplasm) | Trimethylamine [extracellular space] ⇌ Trimethylamine [periplasm] | several | - | k141_159_503 or k141_161_166 or k141_161_371 or k141_67_95 or k141_78_201 or k141_79_22 | -
TREtex: Trehalose transport via diffusion (extracellular to periplasm) | Trehalose [extracellular space] ⇌ Trehalose [periplasm] | several | - | k141_159_503 or k141_161_166 or k141_161_371 or k141_67_95 or k141_78_201 or k141_79_22 | -
TRPtex: L-tryptophan transport via diffusion (extracellular to periplasm) | L-Tryptophan [extracellular space] ⇌ L-Tryptophan [periplasm] | several | - | k141_159_503 or k141_161_166 or k141_161_371 or k141_67_95 or k141_78_201 or k141_79_22 | -
TSULtex: Thiosulfate transport via diffusion (extracellular to periplasm) | Thiosulfate [extracellular space] ⇌ Thiosulfate [periplasm] | several | - | k141_159_503 or k141_161_166 or k141_161_371 or k141_67_95 or k141_78_201 or k141_79_22 | -
TTRCYCtex: Tetracycline transport via diffusion (extracellular to periplasm) | Tetracycline [extracellular space] ⇌ Tetracycline [periplasm] | several | - | k141_161_166 or k141_67_95 or k141_78_201 or k141_79_22 | -
TYMtex: Tyramine transport via diffusion (extracellular to periplasm) | Tyramine [extracellular space] ⇌ Tyramine [periplasm] | several | - | k141_159_503 or k141_161_166 or k141_161_371 or k141_67_95 or k141_78_201 or k141_79_22 | -
TYRPtex: Phopho-L-tyrosine transport via diffusion (extracellular to periplasm) | Phosphotyrosine [extracellular space] ⇌ Phosphotyrosine [periplasm] | several | - | k141_159_503 or k141_161_166 or k141_161_371 or k141_67_95 or k141_78_201 or k141_79_22 | -
TYRtex: L-tyrosine transport via diffusion (extracellular to periplasm) | L-Tyrosine [extracellular space] ⇌ L-Tyrosine [periplasm] | several | - | k141_159_503 or k141_161_166 or k141_161_371 or k141_67_95 or k141_78_201 or k141_79_22 | -
UACGAMtex: UDP-N-acetyl-D-glucosamine transport via diffusion (extracellular to periplasm) | UDP-N-acetyl-D-glucosamine [extracellular space] ⇌ UDP-N-acetyl-D-glucosamine [periplasm] | several | - | k141_159_503 or k141_161_166 or k141_161_371 or k141_67_95 or k141_78_201 or k141_79_22 | -
UDPACGALtex: UDP-N-acetyl-D-galactosamine transport via diffusion (extracellular to periplasm) | UDP-N-acetyl-D-galactosamine [extracellular space] ⇌ UDP-N-acetyl-D-galactosamine [periplasm] | several | - | k141_159_503 or k141_161_166 or k141_161_371 or k141_67_95 or k141_78_201 or k141_79_22 | -
UDPGALtex: UDPgalactose transport via diffusion (extracellular to periplasm) | UDPgalactose [extracellular space] ⇌ UDPgalactose [periplasm] | several | - | k141_159_503 or k141_161_166 or k141_161_371 or k141_67_95 or k141_78_201 or k141_79_22 | -
UDPGLCURtex: UDP-D-glucuronate transport via diffusion (extracellular to periplasm) | UDP-D-glucuronate [extracellular space] ⇌ UDP-D-glucuronate [periplasm] | several | - | k141_159_503 or k141_161_166 or k141_161_371 or k141_67_95 or k141_78_201 or k141_79_22 | -
UDPGtex: UDPglucose transport via diffusion (extracellular to periplasm) | UDPglucose [extracellular space] ⇌ UDPglucose [periplasm] | several | - | k141_159_503 or k141_161_166 or k141_161_371 or k141_67_95 or k141_78_201 or k141_79_22 | -
UMPtex: UMP transport via diffusion (extracellular to periplasm) | UMP [extracellular space] ⇌ UMP [periplasm] | several | - | k141_159_503 or k141_161_166 or k141_161_371 or k141_67_95 or k141_78_201 or k141_79_22 | -
URATEtex: Uric acid transport | Urate [extracellular space] ⇌ Urate [periplasm] | several | - | k141_161_166 or k141_67_95 or k141_78_201 or k141_79_22 | -
URAtex: Uracil transport via diffusion (extracellular to periplasm) | Uracil [extracellular space] ⇌ Uracil [periplasm] | several | - | k141_159_503 or k141_161_166 or k141_161_371 or k141_67_95 or k141_78_201 or k141_79_22 | -
UREAtex: Urea transport via diffusion (extracellular to periplasm) | Urea [extracellular space] ⇌ Urea [periplasm] | several | - | k141_159_503 or k141_161_166 or k141_161_371 or k141_67_95 or k141_78_201 or k141_79_22 | -
VALtex: L-valine transport via diffusion (extracellular to periplasm) | L-Valine [extracellular space] ⇌ L-Valine [periplasm] | several | - | k141_159_503 or k141_161_166 or k141_161_371 or k141_67_95 or k141_78_201 or k141_79_22 | -
XANtex: Xanthine transport via diffusion (extracellular to periplasm) | Xanthine [extracellular space] ⇌ Xanthine [periplasm] | several | - | k141_159_503 or k141_161_166 or k141_161_371 or k141_67_95 or k141_78_201 or k141_79_22 | -
XMPtex: XMP transport via diffusion (extracellular to periplasm) | Xanthosine 5'-phosphate [extracellular space] ⇌ Xanthosine 5'-phosphate [periplasm] | several | - | k141_159_503 or k141_161_166 or k141_161_371 or k141_67_95 or k141_78_201 or k141_79_22 | -
XTSNtex: Xanthosine transport via diffusion (extracellular to periplasm) | Xanthosine [extracellular space] ⇌ Xanthosine [periplasm] | several | - | k141_159_503 or k141_161_166 or k141_161_371 or k141_67_95 or k141_78_201 or k141_79_22 | -
XYLUtex: L-xylulose transport via diffusion (extracellular to periplasm) | L-Xylulose [extracellular space] ⇌ L-Xylulose [periplasm] | several | - | k141_159_503 or k141_161_166 or k141_161_371 or k141_67_95 or k141_78_201 or k141_79_22 | -
XYLtex: D-xylose transport via diffusion (extracellular to periplasm) | D-Xylose [extracellular space] ⇌ D-Xylose [periplasm] | several | - | k141_159_503 or k141_161_166 or k141_161_371 or k141_67_95 or k141_78_201 or k141_79_22 | -
Zn2tex: Zinc (Zn+2) transport via diffusion (extracellular to periplasm) | Zinc [extracellular space] ⇌ Zinc [periplasm] | several | - | k141_159_503 or k141_161_166 or k141_161_371 or k141_67_95 or k141_78_201 or k141_79_22 | -